blankName (saracardoso/Metabolic_Models): Pentose phosphate pathway
Organism: Homo sapiens
29 reactions and 29 genes.

- ribose-5-phosphate <=> ribulose-5-phosphate in the endoplasmic reticulum. MAR04351 (EC 5.3.1.6), encoded by RPIA. PMID 14690456, 14988808, 15234337, 2843500.
- ribose-1-phosphate => ribose-5-phosphate in the cytosol. MAR04354 (EC 5.4.2.2, 5.4.2.7), encoded by PGM1 or PGM2. PMID 14953458, 3023765, 5769188, 8050998. Closed in the default model.
- ATP + ribose-5-phosphate => AMP + H+ + PRPP in the cytosol. MAR04052 (EC 2.7.6.1), encoded by PRPS2 or PRPS1 or PRPS1L1. PMID 11101685, 7572345.
- ADP + H+ + ribose-5-phosphate <=> ATP + ribose in the cytosol. MAR04350 (EC 2.7.1.15), encoded by BABAM2 or RBKS. PMID 13295274, 17618002.
- H+ + NADH + ribose <=> NAD+ + ribitol in the cytosol. MAR04841 (EC 1.2.1.5), encoded by ALDH3B1 or ALDH3A1 or ALDH3B2 or ALDH1A3. PMID 15234337.
- ribose-5-phosphate <=> ribulose-5-phosphate in the cytosol. MAR04352 (EC 5.3.1.6), encoded by RPIA. PMID 14690456, 14988808, 15234337, 2843500.
- 2 ribulose-5-phosphate <=> 2 D-xylulose-5-phosphate in the cytosol. Ribulose 5-Phosphate 3-Epimerase (EC 5.1.3.1), encoded by RPE. PMID 4382012, 13575411.
- D-xylulose-5-phosphate + erythrose-4-phosphate <=> fructose-6-phosphate + GAP in the cytosol. MAR04404 (EC 2.2.1.1), encoded by TKTL1 or TKTL2 or TKT. PMID 234468, 2495942, 2843500, 3089282, 5141430, 7115375, 7154948, 9924800.
- GAP + sedoheptulose-7-phosphate <=> erythrose-4-phosphate + fructose-6-phosphate in the cytosol. MAR04565 (EC 2.2.1.2), encoded by TALDO1. PMID 8549825.
- 2-deoxy-D-ribose-5-phosphate <=> acetaldehyde + GAP in the cytosol. MAR04398 (EC 4.1.2.4), encoded by DERA. PMID 4989681, 9226884.
- D-xylulose-5-phosphate + ribose-5-phosphate <=> GAP + sedoheptulose-7-phosphate in the cytosol. MAR04501 (EC 2.2.1.1), encoded by TKTL1 or TKTL2 or TKT. PMID 13385248, 2495942.
- D-xylulose-5-phosphate => ribulose-5-phosphate in the cytosol. MAR04477 (EC 5.1.3.1), encoded by RPE or RPEL1. PMID 15234337, 234468, 2843500. Closed in the default model.
- ADP + H+ + sedoheptulose-1,7-bisphosphate => ATP + sedoheptulose-7-phosphate in the cytosol. MAR04567 (EC 2.7.1.11), encoded by PFKP or PFKL or PFKM. PMID 4084320, 4272358. Closed in the default model.
- H+ + sedoheptulose-1,7-bisphosphate + UDP => sedoheptulose-7-phosphate + UTP in the cytosol. MAR04568 (EC 2.7.1.11), encoded by PFKP or PFKL or PFKM. PMID 11945275. Closed in the default model.
- 2-deoxy-D-ribose-1-phosphate <=> 2-deoxy-D-ribose-5-phosphate in the cytosol. MAR04710 (EC 5.4.2.7), encoded by PGM2 or ST20. PMID 3023765.
- ATP + deoxyribose => 2-deoxy-D-ribose-5-phosphate + ADP + H+ in the cytosol. MAR08074 (EC 2.7.1.15), encoded by BABAM2 or RBKS. Closed in the default model.
- NAD+ + D-Arabitol <=> H+ + L-xylulose + NADH in the cytosol. L-Arabinitol 4-Dehydrogenase (EC 3.1.1.4), no gene assigned. PMID 16435225.
- H2O + Glycyl-Phenylalanine => glycine + phenylalanine in the cytosol. Hydrolysis of Glycylphenylalanine, no gene assigned. Closed in the default model.
- glucose-6-phosphate + NADP+ => glucono-1,5-lactone-6-phosphate + H+ + NADPH in the endoplasmic reticulum. MAR04304 (EC 1.1.1.49), encoded by G6PD. PMID 15774558, 16756494, 2753047, 4169027.
- glucono-1,5-lactone-6-phosphate + H2O => 6-phospho-D-gluconate + H+ in the endoplasmic reticulum. MAR04623 (EC 3.1.1.31), encoded by H6PD or PGLS. PMID 3858849, 3932573, 6852020, 971315.
- 6-phospho-D-gluconate + NADP+ => CO2 + NADPH + ribulose-5-phosphate in the endoplasmic reticulum. MAR04473 (EC 1.1.1.44), encoded by PGD. PMID 12398160, 1504088, 15558954, 16756494, 2753047, 3943305, 6212636, 7194116, 7225115, 7623792.
- glucono-1,5-lactone-6-phosphate + H+ + NADH => glucose-6-phosphate + NAD+ in the endoplasmic reticulum. MAR08653 (EC 3.1.1.31), encoded by H6PD or PGLS. Closed in the default model.
- glucono-1,5-lactone-6-phosphate + H+ + NADPH <=> glucose-6-phosphate + NADP+ in the cytosol. MAR04306 (EC 1.1.1.49), encoded by G6PD. PMID 15774558, 16756494, 2753047, 4169027.
- 3 glucose-6-phosphate + 3 NADP+ => 3 glucono-1,5-lactone-6-phosphate + 3 H+ + 3 NADPH in the cytosol. Glucose 6-Phosphate Dehydrogenase, encoded by G6PD. PMID 4382012, 13575411.
- glucono-1,5-lactone-6-phosphate + H2O => 6-phospho-D-gluconate + H+ in the cytosol. MAR04625 (EC 3.1.1.31), encoded by H6PD or PGLS. PMID 3858849, 3932573, 6852020, 971315. Closed in the default model.
- 6-phospho-D-gluconate + NADP+ => CO2 + NADPH + ribulose-5-phosphate in the cytosol. MAR04474 (EC 1.1.1.44), encoded by PGD. PMID 12398160, 1504088, 15558954, 16756494, 2753047, 3943305, 6212636, 7194116, 7225115, 7623792.
- 6-phospho-D-gluconate + ADP + H+ <=> ATP + D-gluconic acid in the cytosol. MAR04476 (EC 2.3.1.57), encoded by SAT1 or SAT2. PMID 10978316.
- 3 6-phospho-D-gluconate + 3 NADP+ => 3 CO2 + 3 NADPH + 3 ribulose-5-phosphate in the cytosol. Phosphogluconate Dehydrogenase (EC 1.1.1.44), encoded by PGD. PMID 4382012, 13575411.
- 3 glucono-1,5-lactone-6-phosphate + 3 H2O => 3 6-phospho-D-gluconate + 3 H+ in the cytosol. 6-Phosphogluconolactonase (EC 3.1.1.31), encoded by PGLS. PMID 4382012, 13575411.

Genes: PRPS2, PRPS1, PRPS1L1, G6PD, BABAM2, RBKS, RPIA, PGM1, PGM2, DERA, TKTL1, TKTL2, TKT, PGD, SAT1, SAT2, RPE, RPEL1, TALDO1, PFKP, PFKL, PFKM, H6PD, PGLS, ST20, ALDH3B1, ALDH3A1, ALDH3B2, ALDH1A3